Steroid metabolism in Homo sapiens
Subsystem of Generic genome-scale metabolic model of Homo sapiens (QuantitativeBiology/ai-hackathon-humangem), a genome-scale metabolic model of Homo sapiens. It holds 90 reactions and 62 genes.

1. UDP-Glucuronosyltransferase 1-10 Precursor, Microsomal (MAR01820), EC 2.4.1.17
   bilirubin + UDP-glucuronate <-> bilirubin-monoglucuronoside + UDP  (endoplasmic reticulum)
   Genes: UGT1A8
   Evidence: PMID 7945246

2. Cholesterol-sulfate sulfohydrolase (MAR01920), EC 3.1.6.2
   cholesterol-sulfate + H2O -> cholesterol + H+ + sulfate  (cytosol)
   Genes: STS
   Evidence: PMID 1606923, 10049998

3. StAR related lipid transfer domain containing (cholesterol) (MAR01924)
   cholesterol + STAR -> cholesterol-STAR  (cytosol)
   Genes: STARD7 or STARD8 or STARD13 or STAR or STARD9 or STARD4 or STARD5 or STARD6 or STARD10
   Evidence: PMID 15897605

4. Cholesterol:oxygen oxidoreductase (side-chain-cleaving) (MAR01932), EC 1.14.15.6
   cholesterol + 2 H+ + O2 + 2 reduced adrenal ferredoxin -> 20-hydroxycholesterol + H2O + 2 oxidized adrenal ferredoxin  (cytosol)
   Genes: CYP11A1

5. cytochrome P450 (20-hydroxycholesterol) (MAR01933), EC 1.14.14.19
   20-hydroxycholesterol + H+ + NADPH + O2 -> 17alpha,20alpha-dihydroxycholesterol + H2O + NADP+  (cytosol)
   Genes: CYP17A1

6. 17alpha,20alpha-Dihydroxycholesterol:oxygen oxidoreductase (side-chain-cleaving) (MAR01934), EC 1.14.15.6
   17alpha,20alpha-dihydroxycholesterol + 4 H+ + 2 O2 + 4 reduced adrenal ferredoxin -> 17alpha-hydroxypregnenolone + 3 H2O + isocaproic-aldehyde + 4 oxidized adrenal ferredoxin  (cytosol)
   Genes: CYP11A1

7. cytochrome P450 (MAR01948), EC 1.14.14.16
   17alpha-hydroxypregnenolone + H+ + NADPH + O2 -> 17alpha,21-dihydroxypregnenolone + H2O + NADP+  (cytosol)
   Genes: CYP21A2

8. 11-Deoxycortisol delta5-delat4-isomerase (MAR01949), EC 1.1.1.145, 5.3.3.1
   17alpha,21-dihydroxypregnenolone + NAD+ -> 11-deoxycortisol + H+ + NADH  (cytosol)
   Genes: HSD3B1 or HSD3B2

9. 17alpha,21-dihydroxypregnenolone:oxygen oxidoreductase (11-hydroxylating) (MAR01950), EC 1.14.15.4
   17alpha,21-dihydroxypregnenolone + 2 H+ + O2 + 2 reduced ferredoxin -> 11beta,17alpha,21-trihydroxypregnenolone + H2O + 2 oxidized ferredoxin  (cytosol)
   Genes: CYP11B1 or CYP11B2

10. Cortisol delta5-delat4-isomerase (MAR01951), EC 1.1.1.145, 5.3.3.1
   11beta,17alpha,21-trihydroxypregnenolone + NAD+ -> cortisol + H+ + NADH  (cytosol)
   Genes: HSD3B1 or HSD3B2

11. cytochrome P450 (cortisol) (MAR01990), EC 1.14.14.16
   cortisol + H2O + NADP+ -> 21-deoxycortisol + H+ + NADPH + O2  (cytosol)
   Genes: CYP21A2

12. cytochrome P450 (21-deoxycortisol) (MAR01991), EC 1.14.14.19
   21-deoxycortisol + H2O + NADP+ -> 11beta-hydroxyprogesterone + H+ + NADPH + O2  (cytosol)
   Genes: CYP17A1

13. cytochrome P450 (MAR01992), EC 1.14.14.16
   11beta-hydroxyprogesterone + H+ + NADPH + O2 -> corticosterone + H2O + NADP+  (cytosol)
   Genes: CYP21A2

14. 17alpha-Hydroxypregnenolone:NAD+ 3-oxidoreductase (MAR07973), EC 5.3.3.1
   17alpha-hydroxypregnenolone + NAD+ -> 17alpha-hydroxyprogesterone + H+ + NADH  (cytosol)
   Genes: HSD3B1 or HSD3B2

15. steroid,reduced-adrenal-ferredoxin:oxygen oxidoreductase (11-hydroxylating) (MAR01989), EC 1.14.15.4
   17alpha-hydroxyprogesterone + H+ + NADPH + O2 -> 21-deoxycortisol + H2O + NADP+  (cytosol)
   Genes: CYP11B1 or CYP11B2

16. aldose reductase (isocaproic-aldehyde) (MAR01931), EC 1.1.1.21
   H+ + isocaproic-aldehyde + NADPH -> 4-methylpentan-1-ol + NADP+  (cytosol)
   Genes: AKR1B1 or AKR1B10
   Evidence: PMID 8645003

17. 20alpha-Hydroxycholesterol:oxygen oxidoreductase (side-chain-cleaving) (MAR01935), EC 1.14.15.6
   20-hydroxycholesterol + 2 H+ + O2 + 2 reduced adrenal ferredoxin -> 20alpha,22beta dihydroxycholesterol + H2O + 2 oxidized adrenal ferredoxin  (cytosol)
   Genes: CYP11A1

18. cholesterol-STAR to cholesterol conversion (MAR01926)
   cholesterol-STAR -> cholesterol + STAR  (mitochondria)
   Evidence: PMID 16973755

19. cytochrome P450 (cholesterol) (MAR01927), EC 1.14.13.-
   cholesterol + H+ + NADPH + O2 -> 22beta-hydroxycholesterol + H2O + NADP+  (mitochondria)
   Genes: CYP11A1 or CYP1B1
   Evidence: PMID 9578606, 3024157, 39395524

20. 22beta-Hydroxycholesterol:oxygen oxidoreductase (side-chain-cleaving) (MAR01928), EC 1.14.15.16
   22beta-hydroxycholesterol + H+ + NADPH + O2 -> 20alpha,22beta dihydroxycholesterol + H2O + NADP+  (mitochondria)
   Genes: CYP11A1
   Evidence: PMID 3024157, 9578606

21. cytochrome P450 (MAR01929), EC 1.14.15.16
   20alpha,22beta dihydroxycholesterol + H+ + NADPH + O2 -> 2 H2O + isocaproic-aldehyde + NADP+ + pregnenolone  (mitochondria)
   Genes: CYP11A1
   Evidence: PMID 9578606, 3024157

22. cytochrome P450 (cholesterol) (MAR07935), EC 1.14.15.6
   cholesterol + H+ + NADPH + 2 O2 -> 2 H2O + isocaproic-aldehyde + NADP+ + pregnenolone  (mitochondria)
   Genes: CYP11A1

23. Formation of 21-hydroxypregnenolone (MAR01940), EC 1.14.14.16
   H+ + NADPH + O2 + pregnenolone -> 21-hydroxypregnenolone + H2O + NADP+  (cytosol)
   Genes: CYP21A2

24. Formation of 11-deoxycorticosterone (MAR01941), EC 1.1.1.145, 5.3.3.1
   21-hydroxypregnenolone + NAD+ -> 11-deoxycorticosterone + H+ + NADH  (cytosol)
   Genes: HSD3B1 or HSD3B2

25. cytochrome P450 (11-deoxycorticosterone) (MAR01942), EC 1.14.15.4
   11-deoxycorticosterone + 2 H+ + O2 + 2 reduced ferredoxin -> corticosterone + H2O + 2 oxidized ferredoxin  (cytosol)
   Genes: CYP11B1 or CYP11B2

26. pregnenolone,NADPH:oxygen oxidoreductase (7alpha-hydroxylating) (MAR01943), EC 1.14.14.29
   H+ + NADPH + O2 + pregnenolone -> 7alpha-hydroxypregnenolone + H2O + NADP+  (cytosol)
   Genes: CYP7B1

27. steroid 11beta-monooxygenase (11-deoxycorticosterone) (MAR02009), EC 1.14.15.4
   11-deoxycorticosterone + H+ + NADPH + O2 -> corticosterone + H2O + NADP+  (mitochondria)
   Genes: CYP11B1 or CYP11B2
   Evidence: PMID 2592361, 1741400

28. cytochrome P450 (corticosterone) (MAR02010), EC 1.14.15.5
   corticosterone + H+ + NADPH + O2 -> 18-hydroxycorticosterone + H2O + NADP+  (mitochondria)
   Genes: CYP11B2
   Evidence: PMID 2592361, 2256920

29. cytochrome P450 (18-hydroxycorticosterone) (MAR02011), EC 1.14.15.5
   18-hydroxycorticosterone + H+ + NADPH + O2 -> aldosterone + 2 H2O + NADP+  (mitochondria)
   Genes: CYP11B2
   Evidence: PMID 2592361, 2256920

30. cytochrome P450 (17alpha-hydroxyprogesterone) (MAR02723), EC 2.4.1.17
   17alpha-hydroxyprogesterone + NADPH + O2 -> 4-androstene-3,17-dione + acetate + H2O + NADP+  (mitochondria)
   Genes: CYP17A1
   Evidence: PMID 10049998, 7578007

31. Steryl-Sulfatase (MAR02725), EC 3.1.6.2
   17alpha-hydroxypregnenolone sulfate + H2O <-> 17alpha-hydroxypregnenolone + H+ + sulfate  (Golgi apparatus)
   Genes: STS
   Evidence: PMID 10049998, 1606923

32. Steryl-Sulfatase (MAR02747), EC 3.1.6.2
   cholesterol-sulfate + H2O <-> cholesterol + H+ + sulfate  (Golgi apparatus)
   Genes: STS
   Evidence: PMID 10049998, 1606923

33. Steryl-Sulfatase (MAR02756), EC 3.1.6.2
   H2O + pregnenolone sulfate <-> H+ + pregnenolone + sulfate  (Golgi apparatus)
   Genes: STS
   Evidence: PMID 10049998, 1606923

34. Steryl-Sulfatase (MAR02728), EC 3.1.6.2
   17alpha-hydroxypregnenolone sulfate + H2O <-> 17alpha-hydroxypregnenolone + H+ + sulfate  (lysosome)
   Genes: STS
   Evidence: PMID 10049998, 1606923

35. Steryl-Sulfatase (MAR02749), EC 3.1.6.2
   cholesterol-sulfate + H2O <-> cholesterol + H+ + sulfate  (lysosome)
   Genes: STS
   Evidence: PMID 10049998, 1606923

36. Steryl-Sulfatase (MAR02763), EC 3.1.6.2
   H2O + pregnenolone sulfate <-> H+ + pregnenolone + sulfate  (lysosome)
   Genes: STS
   Evidence: PMID 10049998, 1606923

37. Steryl-Sulfatase (MAR02743), EC 3.1.6.2
   17alpha-hydroxypregnenolone sulfate + H2O <-> 17alpha-hydroxypregnenolone + H+ + sulfate  (endoplasmic reticulum)
   Genes: STS
   Evidence: PMID 10049998, 1606923

38. cytochrome P450 (17alpha-hydroxypregnenolone) (MAR07936), EC 1.14.14.19
   17alpha-hydroxypregnenolone + H+ + NADPH + 0.5 O2 -> acetaldehyde + dehydroepiandrosterone + H2O + NADP+  (endoplasmic reticulum)
   Genes: CYP17A1

39. 3beta-Hydroxyandrost-5-en-17-one:NAD+ 3-oxidoreductase/delta5-delta-4 isomerase (MAR07954), EC 5.3.3.1
   dehydroepiandrosterone + NAD+ -> 4-androstene-3,17-dione + H+ + NADH  (endoplasmic reticulum)
   Genes: HSD3B1 or HSD3B2

40. cytochrome P450 (4-androstene-3,17-dione) (MAR07940), EC 1.14.14.14
   4-androstene-3,17-dione + NADPH + 2 O2 -> estrone + formate + 2 H2O + NADP+  (endoplasmic reticulum)
   Genes: CYP19A1
   Evidence: PMID 34095690

41. 17-beta-estradiol 17-dehydrogenase (MAR02041), EC 1.1.1.62
   estrone + H+ + NADPH <-> estradiol-17beta + NADP+  (endoplasmic reticulum)
   Genes: HSD17B6 or HSD17B2 or HSD17B1 or HSD17B7 or HSD17B12 or HSD17B11 or HSD17B8
   Evidence: PMID 19027824

42. UDPglucuronate beta-D-glucuronosyltransferase(acceptor-unspecific) (MAR07648), EC 2.4.1.17
   estradiol-17beta + UDP-glucuronate -> estradiol-17beta 3-glucuronide + UDP  (endoplasmic reticulum)
   Genes: UGT2B10 or UGT2A3 or UGT2B28 or UGT3A1 or UGT2B4 or UGT1A6 or UGT3A2 or UGT2B7 or UGT2A1 or UGT2B15 or UGT2B17 or UGT2B11 or UGT1A5 or UGT1A9 or UGT1A1 or UGT1A8 or UGT1A10 or UGT1A3 or UGT1A7 or UGT1A4

43. ESTRr (MAR11368)
   estradiol-17beta + H+ + NADPH + O2 -> estriol + H2O + NADP+  (endoplasmic reticulum)

44. UDPglucuronate beta-D-glucuronosyltransferase(acceptor-unspecific) (MAR07984), EC 2.4.1.17
   estriol + UDP-glucuronate -> 16-glucuronide-estriol + UDP  (endoplasmic reticulum)
   Genes: UGT2B28 or UGT2B4 or UGT1A1 or UGT1A8 or UGT1A10

45. UDPglucuronate beta-D-glucuronosyltransferase(acceptor-unspecific) (MAR07962), EC 2.4.1.17
   estrone + UDP-glucuronate -> estrone-glucuronide + UDP  (endoplasmic reticulum)
   Genes: UGT1A1 or UGT1A8 or UGT1A10

46. Estradiol-17beta:NAD+ 17-oxidoreductase (MAR07968), EC 1.1.1.62, 1.1.1.64
   estrone + H+ + NADH -> estradiol-17beta + NAD+  (endoplasmic reticulum)
   Genes: HSD17B6 or HSD17B2 or HSD17B1 or HSD17B7 or HSD17B12 or HSD17B11 or HSD17B8

47. testosterone:NAD+ 17-oxidoreductase (MAR07955), EC 1.1.1.239
   4-androstene-3,17-dione + H+ + NADH -> NAD+ + testosterone  (endoplasmic reticulum)
   Genes: HSD17B6 or HSD17B2 or HSD17B8

48. cytochrome P450 (testosterone) (MAR07941), EC 1.14.14.14
   NADPH + 2 O2 + testosterone -> estradiol-17beta + formate + 2 H2O + NADP+  (endoplasmic reticulum)
   Genes: CYP19A1
   Evidence: PMID 34095690

49. cytochrome P450 (testosterone) (MAR07957), EC 1.14.14.1
   H+ + NADPH + O2 + testosterone -> 19-hydroxytestosterone + H2O + NADP+  (endoplasmic reticulum)
   Genes: CYP19A1
   Evidence: PMID 34095690

50. cytochrome P450 (testosterone) (MAR07958), EC 1.14.14.1
   H+ + NADPH + O2 + testosterone -> 6beta-hydroxytestosterone + H2O + NADP+  (endoplasmic reticulum)
   Genes: CYP3A7

51. 17beta-hydroxysteroid UDP-glucuronosyltransferase (MAR07959), EC 2.4.1.17
   testosterone + UDP-glucuronate -> testosterone glucuronide + UDP  (endoplasmic reticulum)
   Genes: UGT2B28 or UGT2B7 or UGT2B17 or UGT1A1 or UGT1A8 or UGT1A10

52. 17alpha-Hydroxypregnenolone:NAD+ 3-oxidoreductase (MAR07939), EC 5.3.3.1
   17alpha-hydroxypregnenolone + NAD+ -> 17alpha-hydroxyprogesterone + H+ + NADH  (endoplasmic reticulum)
   Genes: HSD3B1 or HSD3B2

53. cytochrome P450 (17alpha-hydroxyprogesterone) (MAR07928), EC 1.14.14.16
   17alpha-hydroxyprogesterone + H+ + NADPH + O2 -> 11-deoxycortisol + H2O + NADP+  (endoplasmic reticulum)
   Genes: CYP21A2

54. cytochrome P450 (17alpha-hydroxyprogesterone) (MAR07938), EC 1.14.14.19
   17alpha-hydroxyprogesterone + H+ + NADPH + 0.5 O2 -> 4-androstene-3,17-dione + acetaldehyde + H2O + NADP+  (endoplasmic reticulum)
   Genes: CYP17A1

55. cytochrome P450 (17alpha-hydroxypregnenolone) (MAR02751), EC 2.4.1.17
   17alpha-hydroxypregnenolone + NADPH + O2 -> acetate + dehydroepiandrosterone + H2O + NADP+  (mitochondria)
   Genes: CYP17A1
   Evidence: PMID 10049998, 7578007

56. UDPglucuronate beta-D-glucuronosyltransferase(acceptor-unspecific) (MAR04766), EC 2.4.1.17
   bilirubin + 2 UDP-glucuronate -> bilirubin-bisglucuronoside + 2 UDP  (endoplasmic reticulum)
   Genes: UGT2B10 or UGT2A3 or UGT2B28 or UGT3A1 or UGT2B4 or UGT1A6 or UGT3A2 or UGT2B7 or UGT2A1 or UGT2B15 or UGT2B17 or UGT2B11 or UGT1A5 or UGT1A9 or UGT1A1 or UGT1A8 or UGT1A10 or UGT1A3 or UGT1A7 or UGT1A4
   Evidence: PMID 10575553, 12920162, 16399341

57. thyroid peroxidase (3,5-diiodo-L-tyrosine) (MAR06795), EC 1.11.1.8
   2 3,5-diiodo-L-tyrosine + H2O2 -> dehydroalanine + 2 H2O + thyroxine  (cytosol)
   Genes: TPO

58. thyroid peroxidase (3,5-diiodo-L-tyrosine) (MAR06796), EC 1.11.1.8
   3,5-diiodo-L-tyrosine + 3-iodo-L-tyrosine + H2O2 -> dehydroalanine + 2 H2O + triiodothyronine  (cytosol)
   Genes: TPO

59. Pregnenolone:NAD+ 3-oxidoreductase (MAR07930), EC 5.3.3.1
   NAD+ + pregnenolone -> H+ + NADH + progesterone  (cytosol)
   Genes: HSD3B1 or HSD3B2

60. progesterone,reduced ferredoxin:oxygen oxidoreductase (11-hydroxylating) (MAR01993), EC 1.14.15.4
   H+ + NADPH + O2 + progesterone -> 11beta-hydroxyprogesterone + H2O + NADP+  (cytosol)
   Genes: CYP11B1 or CYP11B2

61. 5alpha-pregnane-3,20-dione:NADP+ delta4-oxidoreductase (MAR02002), EC 1.3.1.22
   5alpha-pregnane-3,20-dione + NADP+ <-> H+ + NADPH + progesterone  (cytosol)
   Genes: SRD5A3 or SRD5A1 or SRD5A2

62. cytochrome P450 (progesterone) (MAR02007), EC 1.14.14.16
   H+ + NADPH + O2 + progesterone -> 11-deoxycorticosterone + H2O + NADP+  (cytosol)
   Genes: CYP21A2
   Evidence: PMID 3487786, 3038528

63. 20alpha-Hydroxy-4-pregnen-3-one:NADP+ 20-oxidoreductase (MAR07976), EC 1.1.1.149
   H+ + NADPH + progesterone -> 20alpha-hydroxy-4-pregnen-3-one + NADP+  (cytosol)
   Genes: AKR1C1

64. 20alpha-Hydroxy-4-pregnen-3-one:NAD+ 20-oxidoreductase (MAR10066), EC 1.1.1.149
   20alpha-hydroxy-4-pregnen-3-one + NAD+ -> H+ + NADH + progesterone  (cytosol)
   Genes: AKR1C1
   Evidence: PMID 11013348, 6935192, 10557352, 8172618

65. cytochrome P450 (11-deoxycorticosterone) (MAR07934), EC 1.14.15.5
   11-deoxycorticosterone + H+ + NADPH + 2 O2 -> aldosterone + 2 H2O + NADP+  (mitochondria)
   Genes: CYP11B2

66. Cortisol:NADP+ 11-oxidoreductase (MAR07942), EC 1.1.1.146
   cortisone + H+ + NADPH <-> cortisol + NADP+  (endoplasmic reticulum)
   Genes: HSD11B1

67. cytochrome P450 (cortisol) (MAR03257), EC 2.3.1.65
   cortisol + H+ + NADPH -> 11beta-hydroxyandrost-4-ene-3,17-dione + acetaldehyde + H2O + NADP+  (endoplasmic reticulum)
   Genes: CYP17A1
   Evidence: PMID 10049998

68. Cortisol:NAD+ 11-oxidoreductase (MAR07943), EC 1.1.1.-
   cortisone + H+ + NADH <-> cortisol + NAD+  (endoplasmic reticulum)
   Genes: HSD11B2

69. Estrone 3-sulfate sulfohydrolase (MAR07945), EC 3.1.6.2
   estrone 3-sulfate + H2O -> estrone + H+ + sulfate  (endoplasmic reticulum)
   Genes: STS

70. Pregnenolone-sulfate sulfohydrolase (MAR07948), EC 3.1.6.2
   H2O + pregnenolone sulfate -> H+ + pregnenolone + sulfate  (endoplasmic reticulum)
   Genes: STS

71. Pregnenolone:NAD+ 3-oxidoreductase (MAR07931), EC 5.3.3.1
   NAD+ + pregnenolone -> H+ + NADH + progesterone  (endoplasmic reticulum)
   Genes: HSD3B1 or HSD3B2

72. cytochrome P450 (progesterone) (MAR07932), EC 1.14.14.16
   H+ + NADPH + O2 + progesterone -> 11-deoxycorticosterone + H2O + NADP+  (endoplasmic reticulum)
   Genes: CYP21A2

73. cytochrome P450 (progesterone) (MAR07937), EC 1.14.14.19
   H+ + NADPH + O2 + progesterone -> 17alpha-hydroxyprogesterone + H2O + NADP+  (endoplasmic reticulum)
   Genes: CYP17A1

74. Cholesterol-sulfate sulfohydrolase (MAR07950), EC 3.1.6.2
   cholesterol-sulfate + H2O -> cholesterol + H+ + sulfate  (endoplasmic reticulum)
   Genes: STS

75. 3beta-Hydroxyandrost-5-en-17-one 3-sulfate sulfohydrolase (MAR07952), EC 3.1.6.2
   dehydroepiandrosterone sulfate + H2O -> dehydroepiandrosterone + H+ + sulfate  (endoplasmic reticulum)
   Genes: STS

76. UDPglucuronate beta-D-glucuronosyltransferase(acceptor-unspecific) (MAR07965), EC 2.4.1.17
   androsterone + UDP-glucuronate -> androsterone-glucuronide + UDP  (endoplasmic reticulum)
   Genes: UGT2B28 or UGT2B7 or UGT2B17 or UGT1A1 or UGT1A8 or UGT1A10

77. hydroxysteroid 17-beta dehydrogenase (androsterone) (MAR07970), EC 1.1.1.270
   androsterone + H+ + NADPH + 1.5 O2 -> 16alpha-hydroxydehydroepiandrosterone + 2 H2O + NADP+  (endoplasmic reticulum)
   Genes: HSD17B7

78. steroid Delta-isomerase (16alpha-hydroxydehydroepiandrosterone) (MAR07971), EC 5.3.3.1
   16alpha-hydroxydehydroepiandrosterone + H+ + NADH -> 5alpha-androstane-3,17-dione + H2O + NAD+  (endoplasmic reticulum)
   Genes: HSD3B1 or HSD3B2

79. steroid Delta-isomerase (16alpha-hydroxydehydroepiandrosterone) (MAR07972), EC 5.3.3.1
   16alpha-hydroxydehydroepiandrosterone + H+ + NADPH -> 5alpha-androstane-3,17-dione + H2O + NADP+  (endoplasmic reticulum)
   Genes: HSD3B1 or HSD3B2

80. sulfotransferase (5-alpha-dihydrotestosterone) (MAR07974), EC 2.8.2.14
   5-alpha-dihydrotestosterone + PAPS -> 5alpha-dihydrotestosterone-sulfate + H+ + PAP  (cytosol)
   Genes: SULT2A1

81. sulfotransferase (PAPS) (MAR07978), EC 2.8.2.14
   PAPS + testosterone -> H+ + PAP + testosterone sulfate  (cytosol)
   Genes: SULT2A1

82. UDPglucuronate beta-D-glucuronosyltransferase(acceptor-unspecific) (MAR07980), EC 2.4.1.17
   etiocholanolone + UDP-glucuronate -> etiocholan-3alpha-ol-17-one 3-glucuronide + UDP  (endoplasmic reticulum)
   Genes: UGT1A1 or UGT1A8 or UGT1A10

83. glucuronosyltransferase (5-alpha-dihydrotestosterone) (MAR07987), EC 2.4.1.17
   5-alpha-dihydrotestosterone + UDP-glucuronate -> 5alpha-dihydrotestosterone-glucuronide + UDP  (endoplasmic reticulum)
   Genes: UGT2B28 or UGT2B4 or UGT1A1 or UGT1A8 or UGT1A10

84. Hydroxylation of Androst-4-Ene-3, 17-Dione (MAR09937), EC 1.14.14.1
   4-androstene-3,17-dione + H+ + NADPH + O2 -> H2O + NADP+ + 19-Hydroxyandrost-4-Ene-3,17-Dione  (cytosol)
   Genes: CYP2D6
   Evidence: PMID 21962087

85. 5alpha-pregnan-20alpha-ol-3-one:NADP+ 20-oxidoreductase (MAR10071), EC 1.1.1.-
   NADP+ + 5alpha-Pregnan-20alpha-ol-3-one -> 5alpha-pregnane-3,20-dione + H+ + NADPH  (cytosol)
   Genes: AKR1C3
   Evidence: PMID 6935192

86. 3alpha-hydroxy-5alpha-pregnan-20-one:NADP+ 3-oxidoreductase (A-specific) (MAR02003), EC 1.1.1.213
   allopregnanolone + NADP+ <-> 5alpha-pregnane-3,20-dione + H+ + NADPH  (cytosol)
   Genes: AKR1C2 or AKR1C1 or AKR1C3 or AKR1C4

87. aldo-keto reductase (5alpha-pregnane-3,20-dione) (MAR02004), EC 1.1.1.50
   5alpha-pregnane-3,20-dione + H+ + NADH <-> allopregnanolone + NAD+  (cytosol)
   Genes: AKR1C4
   Evidence: PMID 12416991

88. cytochrome P450 (allopregnanolone) (MAR02005), EC 1.14.14.16
   allopregnanolone + H+ + NADH + O2 -> 21-hydroxyallopregnanolone + H2O + NAD+  (cytosol)
   Genes: CYP21A2
   Evidence: PMID 12376740

89. 17alpha,20alpha-Dihydroxypregn-4-en-3-one:NADP+ 20-oxidoreductase (MAR10072), EC 1.1.1.-
   NADP+ + 17alpha,20alpha-Dihydroxypregn-4-en-3-one -> 17alpha-hydroxyprogesterone + H+ + NADPH  (cytosol)
   Genes: AKR1C3
   Evidence: PMID 6935192

90. ESTR2r (MAR11369), EC 6.2.1.2
   16alpha-hydroxyestrone + H+ + NADH -> estriol + NAD+  (endoplasmic reticulum)

Genes: UGT1A8, STS, STARD7, STARD8, STARD13, STAR, STARD9, STARD4, STARD5, STARD6, STARD10, CYP11A1, CYP1B1, AKR1B1, AKR1B10, CYP17A1, CYP21A2, HSD3B1, HSD3B2, CYP11B1, CYP11B2, CYP7B1, SRD5A3, SRD5A1, SRD5A2, AKR1C2, AKR1C1, AKR1C3, AKR1C4, HSD17B6, HSD17B2, HSD17B1, HSD17B7, HSD17B12, HSD17B11, HSD17B8, UGT2B10, UGT2A3, UGT2B28, UGT3A1, UGT2B4, UGT1A6, UGT3A2, UGT2B7, UGT2A1, UGT2B15, UGT2B17, UGT2B11, UGT1A5, UGT1A9, UGT1A1, UGT1A10, UGT1A3, UGT1A7, UGT1A4, TPO, CYP19A1, HSD11B1, HSD11B2, CYP3A7, SULT2A1, CYP2D6